A KEGG organism pathway
Organism: Enterobacter cloacae ECNIH4 (Prokaryotes > Bacteria > Enterobacteria > Enterobacter)
The steps and any description are KEGG's general ones. This genome's genes are matched to them by orthology.

## Reaction sequence 1
1. D-Glucose 1-phosphate => dTDP-glucose. dTTP + D-Glucose 1-phosphate <=> Diphosphate + dTDP-glucose (R02328, EC 2.7.7.24). Catalysed by glucose-1-phosphate thymidylyltransferase: ECNIH4_08080.
2. dTDP-glucose => dTDP-4-oxo-6-deoxy-D-glucose. dTDP-glucose <=> dTDP-4-oxo-6-deoxy-D-glucose + H2O (R06513, EC 4.2.1.46). Catalysed by dTDP-glucose 4,6-dehydratase: ECNIH4_08075.
3. dTDP-4-oxo-6-deoxy-D-glucose <=> dTDP-4-dehydro-beta-L-rhamnose (R06514, EC 5.1.3.13). Catalysed by dTDP-4-dehydrorhamnose 3,5-epimerase: ECNIH4_08090.
4. dTDP-4-dehydro-beta-L-rhamnose => dTDP-L-rhamnose. dTDP-L-rhamnose + NADP+ <=> dTDP-4-dehydro-beta-L-rhamnose + NADPH + H+ (R02777, EC 1.1.1.133). Catalysed by dTDP-4-dehydrorhamnose reductase: ECNIH4_08085.

## Reaction sequence 2
1. D-Glucose 1-phosphate => dTDP-glucose. Reaction R02328 (ECNIH4_08080), as in step 1 of reaction sequence 1.
2. dTDP-glucose => dTDP-4-oxo-6-deoxy-D-glucose. Reaction R06513 (ECNIH4_08075), as in step 2 of reaction sequence 1.
3. dTDP-4-oxo-6-deoxy-D-glucose => dTDP-4-amino-4,6-dideoxy-D-galactose. dTDP-4-amino-4,6-dideoxy-D-galactose + 2-Oxoglutarate <=> dTDP-4-oxo-6-deoxy-D-glucose + L-Glutamate (R04438, EC 2.6.1.59). Catalysed by dTDP-4-amino-4,6-dideoxygalactose transaminase: ECNIH4_21955.
4. dTDP-4-amino-4,6-dideoxy-D-galactose => dTDP-4-acetamido-4,6-dideoxy-alpha-D-galactose. Acetyl-CoA + dTDP-4-amino-4,6-dideoxy-D-galactose <=> CoA + dTDP-4-acetamido-4,6-dideoxy-alpha-D-galactose (R10142, EC 2.3.1.210). Catalysed by dTDP-4-amino-4,6-dideoxy-D-galactose acyltransferase: ECNIH4_21960.

## Reaction sequence 3
1. GDP-mannose => GDP-4-dehydro-6-deoxy-D-mannose. GDP-mannose <=> GDP-4-dehydro-6-deoxy-D-mannose + H2O (R00888, EC 4.2.1.47). Catalysed by GDPmannose 4,6-dehydratase: ECNIH4_07965.
2. GDP-4-dehydro-6-deoxy-D-mannose => GDP-L-fucose. GDP-L-fucose + NADP+ <=> GDP-4-dehydro-6-deoxy-D-mannose + NADPH + H+ (R05692, EC 1.1.1.271). Catalysed by GDP-L-fucose synthase: ECNIH4_07970.

## Reaction sequence 4
1. UDP-N-acetyl-alpha-D-glucosamine <=> UDP-N-acetyl-D-mannosamine (R00420, EC 5.1.3.14). Catalysed by UDP-N-acetylglucosamine 2-epimerase (non-hydrolysing): ECNIH4_21970.
2. UDP-N-acetyl-D-mannosamine => UDP-N-acetyl-D-mannosaminouronate. UDP-N-acetyl-D-mannosamine + 2 NAD+ + H2O <=> UDP-N-acetyl-D-mannosaminouronate + 2 NADH + 2 H+ (R03317, EC 1.1.1.336). Catalysed by UDP-N-acetyl-D-mannosaminuronic acid dehydrogenase: wecC (ECNIH4_21965).

## Further reactions
UDP-glucose => UDP-glucuronate. UDP-glucose + H2O + 2 NAD+ <=> UDP-glucuronate + 2 NADH + 2 H+ (R00286, EC 1.1.1.22). Catalysed by UDPglucose 6-dehydrogenase: ECNIH4_08100.
D-Mannose 1-phosphate <=> GDP-mannose. GTP + D-Mannose 1-phosphate <=> Diphosphate + GDP-mannose (R00885, EC 2.7.7.13). Catalysed by mannose-1-phosphate guanylyltransferase: cpsB (ECNIH4_07985), cpsB (ECNIH4_08025).
D-Glucose 1-phosphate <=> UDP-glucose. UTP + D-Glucose 1-phosphate <=> Diphosphate + UDP-glucose (R00289, EC 2.7.7.9). Catalysed by UTP--glucose-1-phosphate uridylyltransferase: ECNIH4_10140, ECNIH4_08020.
N-Acetyl-alpha-D-glucosamine 1-phosphate => UDP-N-acetyl-alpha-D-glucosamine. UTP + N-Acetyl-alpha-D-glucosamine 1-phosphate <=> Diphosphate + UDP-N-acetyl-alpha-D-glucosamine (R00416, EC 2.7.7.23). Catalysed by bifunctional UDP-N-acetylglucosamine pyrophosphorylase / glucosamine-1-phosphate N-acetyltransferase: glmU (ECNIH4_00130).

## Other genes on the map
ECNIH4_15905: UDP-galactose-4-epimerase [K01784; EC 5.1.3.2]
ECNIH4_08105: protein CapI [K08679; EC 5.1.3.6]
ECNIH4_12920: mannose-6-phosphate isomerase [K01809; EC 5.3.1.8]
ECNIH4_21775: phosphomannomutase [K01840; EC 5.4.2.8]
ECNIH4_07990: phosphomannomutase [K01840; EC 5.4.2.8]
ECNIH4_08030: phosphomannomutase [K01840; EC 5.4.2.8]

The pathway described above: O-Antigen nucleotide sugar biosynthesis - Enterobacter cloacae ECNIH4
KEGG pathway ecln00541
Class: Metabolism > Glycan biosynthesis and metabolism

## Modules complete in this genome
CMP-KDO biosynthesis, ribulose-5P => CMP-KDO (M00063)
ADP-LDmanHep biosynthesis, sedoheptulose-7P => ADP-LDmanHep (M00064)
Und-P-alpha-L-Ara4N biosynthesis, UDP-Glc => UDP-L-Ara4FN => Und-P-alpha-L-Ara4N (M00761)
dTDP-L-Rha biosynthesis, Glc-1P => dTDP-L-Rha (M00793)
GDP-L-Fuc biosynthesis, GDP-Man => GDP-L-Fuc (M01016)
UDP-ManNAcA biosynthesis, UDP-GlcNAc => UDP-ManNAcA (M01014)
dTDP-D-Fuc4NAc biosynthesis, Glc-1P => dTDP-D-Fuc4NAc (M01025)
